Pathway: Pentose and glucuronate interconversions - Acinetobacter sp. A1-4-2
KEGG pathway acaz00040
Organism: Acinetobacter sp. A1-4-2 (Prokaryotes > Bacteria > other Gammaproteobacteria > Acinetobacter)
The steps and any description are KEGG's general ones. This genome's genes are matched to them by orthology.
Only part of this genome's gene assignments is listed here.
Class: Metabolism > Carbohydrate metabolism

Reactions:
* D-Glucose 1-phosphate => UDP-glucose. UTP + D-Glucose 1-phosphate <=> Diphosphate + UDP-glucose (R00289, EC 2.7.7.9). Catalysed by UTP--glucose-1-phosphate uridylyltransferase: galU (ABJ384_14195).
